AGORA2 Escherichia coli O103H25 str CVM9340: genome-scale metabolic model of Escherichia coli O103H25 str CVM9340 (version 2.01)
AGORA2 reconstructs the metabolism of human-associated microbes: drafts from KBase/ModelSEED refined with the DEMETER pipeline (Heinken et al. 2023, PMID 36658342).

The model has 3606 reactions, 3130 metabolites and 1411 genes. Metabolites by compartment: cytosol 2020, extracellular space 555, periplasm 555.

Subsystems (reactions, genes):
- Transport, periplasmatic: 1142, 0
- Exchange/demand reaction: 575, 116
- Glycerophospholipid metabolism: 205, 78
- Drug metabolism: 183, 3
- Fatty acid synthesis: 132, 13
- Nucleotide interconversion: 85, 72
- Arginine and proline metabolism: 45, 74
- Cell wall biosynthesis: 39, 37
- Reactions with no subsystem: 39, 18
- Glycolysis/gluconeogenesis: 38, 69
- Xenobiotics metabolism: 36, 45
- Pyruvate metabolism: 35, 71
- Phenylalanine metabolism: 34, 39
- Pentose and glucuronate interconversions: 33, 51
- Fructose and mannose metabolism: 33, 51
- Valine, leucine, and isoleucine metabolism: 32, 36
- Pentose phosphate pathway: 31, 46
- Lipopolysaccharide biosynthesis: 31, 34
- Methionine and cysteine metabolism: 29, 40
- Folate metabolism: 29, 33
- Ubiquinone and other terpenoid-quinone biosynthesis: 28, 17
- Starch and sucrose metabolism: 27, 35
- Citric acid cycle: 26, 40
- Flavonoid, isoflavonoid, and polyphenol metabolism: 25, 22
- Pyrimidine synthesis: 23, 21
- Glycine, serine, alanine, and threonine metabolism: 22, 42
- Fatty acid oxidation: 21, 21
- Vitamin B12 metabolism: 21, 14
- Glyoxylate and dicarboxylate metabolism: 20, 41
- Lysine metabolism: 20, 23
- NAD metabolism: 20, 26
- Terpenoid backbone biosynthesis: 20, 16
- Tyrosine metabolism: 19, 34
- Biotin metabolism: 19, 12
- Propanoate metabolism: 18, 32
- Tryptophan metabolism: 18, 26
- Aminosugar metabolism: 18, 32
- Peptide metabolism: 18, 10
- Galactose metabolism: 17, 25
- Pyrimidine catabolism: 16, 18
- Purine catabolism: 16, 21
- Miscellaneous: 16, 31
- Histidine metabolism: 16, 18
- Vitamin B2 metabolism: 15, 18
- Thiamine metabolism: 15, 23
- Vitamin B6 metabolism: 14, 18
- Sulfur metabolism: 14, 22
- CoA synthesis: 13, 12
- Glutamate metabolism: 13, 21
- Purine synthesis: 13, 13
- Sphingolipid metabolism: 13, 7
- Inositol phosphate metabolism: 13, 11
- Glutathione metabolism: 12, 25
- Alanine and aspartate metabolism: 12, 18
- Butanoate metabolism: 9, 8
- Urea cycle: 9, 21
- Heme synthesis: 9, 11
- Ascorbate and aldarate metabolism: 8, 14
- Beta-alanine metabolism: 8, 18
- Plant polysaccharide degradation: 7, 9
- N-glycan degradation: 7, 7
- Aminobenzoate degradation: 6, 7
- Bile acid metabolism: 6, 2
- Nucleotide sugar metabolism: 6, 15
- Others: 6, 8
- Vitamin A metabolism: 6, 15
- Methane metabolism: 5, 7
- Cholesterol metabolism: 5, 5
- O-glycan degradation: 5, 3
- Unassigned: 5, 9
- Nucleotide salvage pathway: 4, 6
- Phenylpropanoid biosynthesis: 4, 2
- Squalene and cholesterol synthesis: 4, 6
- Geraniol degradation: 4, 9
- Nitrogen metabolism: 4, 4
- Fluorobenzoate degradation: 3, 1
- Benzoate degradation: 3, 2
- Tetrahydrobiopterin metabolism: 3, 2
- Fatty acid biosynthesis: 3, 2
- ROS detoxification: 3, 10
- Zeatin biosynthesis: 2, 2
- Toluene degradation: 2, 3
- Atrazine degradation: 2, 2
- Oxidative phosphorylation: 2, 3
- Steroid metabolism: 2, 4
- Biosynthesis of siderophore group nonribosomal peptides: 2, 2
- Polyketide sugar unit biosynthesis: 2, 2
- Primary amine metabolism: 2, 2
- Diterpenoid biosynthesis: 2, 1
- tRNA Charging: 2, 3
- Bile acid synthesis: 2, 12
- Taurine and hypotaurine metabolism: 2, 8
- Histone phosphorylation: 2, 5
- Limonene and pinene degradation: 2, 3
- Naphthalene degradation: 2, 2
- CoA catabolism: 2, 3
- Carbon fixation pathways in prokaryotes: 1, 4
- Glycine, serine and threonine metabolism: 1, 1
- Transport, extracellular: 1, 0
- C5-branched dibasic acid metabolism: 1, 2
- Nicotine degradation: 1, 1
- Heparan sulfate degradation: 1, 1
- Glycosphingolipid metabolism: 1, 1
- Arachidonic acid metabolism: 1, 2
- D-Arginine and D-ornithine metabolism: 1, 2
- Cyanoamino acid metabolism: 1, 3
- Lipoate metabolism: 1, 2
- Phosphatidylinositol phosphate metabolism: 1, 1
- Carbon fixation in photosynthetic organisms: 1, 1
- Isoquinoline alkaloid biosynthesis: 1, 1
- Selenoamino acid metabolism: 1, 3